ML_bin_13_pep (JianfengLiu1/Biohydrogen_GEMs_iMeta), a genome-scale metabolic model of an organism or community that the file does not name: subsystems with one or two reactions
The model file names no subsystems; reactions are grouped by the subsystem or pathway that their identifiers have in BiGG, VMH, KEGG or MetaCyc, so a group may be only a fragment of its pathway.

Alternate Carbon
- H+ + L-Lactaldehyde + NADPH <-> 1,3-Propanediol + NADP+ in the cytosol. 1,3-propanediol dehydrogenase, no gene assigned.

Urea cycle and metabolism of amino groups
- 4-Aminobutanal + H2O + NADP+ <-> 4-Aminobutanoate + 2 H+ + NADPH in the cytosol. 4-Aminobutyraldehyde:NAD+ oxidoreductase (EC 1.2.1.3), no gene assigned.

Alanine, aspartate and glutamate metabolism
- 4-Aminobutanoate + Pyruvate -> L-Alanine + Succinic semialdehyde in the cytosol. A4PA, no gene assigned.
- Pyruvate + L-Serine -> L-Alanine + Hydroxypyruvate in the cytosol. Serine-pyruvate aminotransferase (EC 2.6.1.51), encoded by ML_bin_13_GM000608.

Riboflavin metabolism
- FMN C17H19N4O9P + H2O -> Phosphate + Riboflavin C17H20N4O6 in the cytosol. Acid phosphatase (FMN) (EC 3.1.3.102, 3.1.3.2), no gene assigned.

Alternate Carbon, Butanediol Metabolism
- R Acetoin + CoA + NAD+ -> Acetaldehyde + Acetyl-CoA + H+ + NADH in the cytosol. Acetoin dehydrogenase, encoded by (ML_bin_13_GM000844 and ML_bin_13_GM001813) or (ML_bin_13_GM000843 and ML_bin_13_GM000950 and ML_bin_13_GM001813 and ML_bin_13_GM001814).

Coenzymes and prosthetic groups
- 5-amino-1-(5-phospho-D-ribosyl)imidazole + H2O -> 4-Amino-5-hydroxymethyl-2-methylpyrimidine + Glycolaldehyde + 0.5 O2 + Phosphate in the cytosol. 4 amino 5 hydroxymethyl 2 methylpyrimidine synthetase, encoded by ML_bin_13_GM001067.

IMP Biosynthesis
- 5-amino-1-(5-phospho-D-ribosyl)imidazole + CO2 <-> 5-amino-1-(5-phospho-D-ribosyl)imidazole-4-carboxylate + H+ in the cytosol. Phosphoribosylaminoimidazole carboxylase (EC 4.1.1.21), no gene assigned.

Stickland Reaction
- 2-Oxoglutarate + D-Alanine <-> D-Glutamate + Pyruvate in the cytosol. D-alanine transaminase (EC 2.6.1.21), encoded by ML_bin_13_GM001310.
- 3-Methyl-2-oxobutanoate + CoA + Oxidized ferredoxin -> CO2 + Reduced ferredoxin + H+ + Isobutyryl-CoA in the cytosol. VOR2bE, encoded by ML_bin_13_GM000695.

Methylglyoxal Metabolism
- Dihydroxyacetone phosphate -> Methylglyoxal + Phosphate in the cytosol. Methylglyoxal synthase (EC 4.2.3.3), encoded by ML_bin_13_GM000417 (can also be spontaneous).
- H+ + Methylglyoxal + NADPH -> Acetol cytosol + NADP+ in the cytosol. Aldose reductase (methylglyoxal) (EC 1.1.1.-), encoded by ML_bin_13_GM000378 or ML_bin_13_GM000451.

Pentose and glucuronate interconversions
- L-Arabinose + H+ + NADPH -> L Arabinitol + NADP+ in the cytosol. Arabinose reductase (EC 1.1.1.2, 1.1.1.21), encoded by ML_bin_13_GM001242.

Nicotinate and nicotinamide metabolism
- L-Aspartate + NAD+ -> 2 H+ + Iminoaspartate + NADH in the cytosol. L-aspartate oxidase (EC 1.4.1.21), encoded by ML_bin_13_GM001759.
- H+ + Nicotinate + 5-Phospho-alpha-D-ribose 1-diphosphate <-> Nicotinate D-ribonucleotide + Diphosphate in the cytosol. NAPRTase (rev) (EC 2.4.2.11), no gene assigned.

Alternate Carbon and Nitrogen source, Ectoine Metabolism
- L-Aspartate 4-semialdehyde + H2O + NADP+ -> L-Aspartate + 2 H+ + NADPH in the cytosol. L aspartate semialdehyde dehydrogenase  NADP, encoded by ML_bin_13_GM000380.

Transport, ABC system
- ATP [cytosol] + L-Carnosine [periplasm] + H2O [cytosol] -> ADP [cytosol] + L-Carnosine [cytosol] + H+ [cytosol] + Phosphate [cytosol]. Carnosine transport via ABC system  periplasm, encoded by ML_bin_13_GM001286.

Cellulose Metabolism
- Cellobiose + Phosphate <-> D-Glucose 1-phosphate + D-Glucose in the cytosol. Cellobiose phosphorylase (EC 2.4.1.20), encoded by ML_bin_13_GM001642.

Other function
- Choline + FAD -> Betaine aldehyde + FADH2 in the cytosol. Choline dehydrogenase  FAD dependent (EC 1.1.99.1), no gene assigned.

Iron uptake and metabolism
- Carboxymycobactin T (R=8 carbon, final carbon is carboxyl group) + Iron (Fe3+) -> Iron(III) chelated carboxymycobactin T (R=8 carbon, final carbon is carboxyl group) in the extracellular space. Carboxymycobactin Fe loading reaction  spontaneous, spontaneous (no gene).
- Iron (Fe3+) + Pyoverdine P putida specific <-> Ferrypyoverdine P putida KT2440 specific in the extracellular space. Ferripyoverdine complex formation  P putida KT2440 specific, spontaneous (no gene).

Heavy Metal Tolerance
- Copper [cytosol] + H+ [periplasm] + Potassium [periplasm] -> Copper [periplasm] + H+ [cytosol] + Potassium [cytosol]. Copper  Cu2  transport out via proton antiport  periplasm, encoded by ML_bin_13_GM000708.

Cysteine Metabolism
- Acetyl-CoA + L-Serine <-> O-Acetyl-L-serine + CoA in the cytosol. Serine O-acetyltransferase (EC 2.3.1.30), encoded by ML_bin_13_GM001391.
- O-Acetyl-L-serine + Hydrogen sulfide -> Acetate + L-Cysteine + H+ in the cytosol. Cysteine synthase (EC 2.5.1.47, 2.5.1.65), encoded by ML_bin_13_GM001230.

Alternate Carbon and Nitrogen source, D Amino acids Metabolism
- FAD + H2O + D-Methionine -> 2-keto-4-methylthiobutyrate + FADH2 + Ammonium in the cytosol. D Amino acid dehydrogenase  D met, no gene assigned.

Fatty Acid Degradation
- ATP + CoA + Tetradecanoate (n-C14:0) -> AMP + Diphosphate + Tetradecanoyl-CoA (n-C14:0CoA) in the cytosol. Fatty acid  CoA ligase  tetradecanoate, encoded by ML_bin_13_GM000446 or ML_bin_13_GM001066.
- (R)-3-Hydroxybutyryl-CoA + H2O -> (R)-3-Hydroxybutanoate + CoA + H+ in the cytosol. R hydroxy acyl CoA thioesterase  C40, no gene assigned.

Energy Metabolism
- FADH2 + Menaquinone 8 -> FAD + Menaquinol 8 in the cytosol. Menaquinone:FAD oxidoreductase, encoded by ML_bin_13_GM000494.

Formaldehyde Metabolism
- 2 Formaldehyde + H2O -> Formate + H+ + Methanol in the cytosol. Formaldehyde dismutase, no gene assigned.

One carbon pool by folate
- S Aminomethyldihydrolipoylprotein CH6NS2X + 5,6,7,8-Tetrahydrofolate -> Dihydrolipolprotein H2S2X + 5,10-Methylenetetrahydrofolate + Ammonium in the cytosol. Glycine cleavage complex (EC 2.1.2.10), no gene assigned.
- Reduced ferredoxin + 3 H+ + 5,10-Methylenetetrahydrofolate -> 5-Methyltetrahydrofolate + Oxidized ferredoxin in the cytosol. MRF, encoded by ML_bin_13_GM001982.

Lysine degradation
- Glutaryl-CoA mitochondria <-> Crotonoyl-CoA + CO2 + H+ in the cytosol. GCDH, no gene assigned.
- 2 Oxoadipate + Lipoamide + H+ -> S-Glutaryldihydrolipoamide + CO2 in the cytosol. OGDE1, no gene assigned.

Vitamin B12 and protoheme metabolism
- Adenosyl cobinamide + GTP <-> Adenosyl cobinamide phosphate + GDP + H+ in the cytosol. GDOCBIK, encoded by ML_bin_13_GM001826.

Lysine metabolism
- S-Glutaryldihydrolipoamide + CoA <-> Dihydrolipoamide + Glutaryl-CoA mitochondria in the cytosol. Glutaryl CoAdihydrolipoamide S succinyltransferase (EC 2.3.1.61), no gene assigned.
- 2 Oxoadipate + L-Glutamate <-> L 2 Aminoadipate + 2-Oxoglutarate in the cytosol. 2 aminoadipate transaminase (EC 2.6.1.39), no gene assigned.

Glyoxylate Metabolism
- ATP + (R)-Glycerate -> 3-Phospho-D-glycerate + ADP + H+ in the cytosol. Glycerate kinase (EC 2.7.1.31), no gene assigned.

Lipid Metabolism
- ATP + Glycerol -> ADP + Glycerol 3-phosphate + H+ in the cytosol. Glycerol kinase (reversible), encoded by ML_bin_13_GM000484.
- H2O + NAD+ <-> AMP + NMN + 2 H+ in the cytosol. NAD diphosphatase, peroxisomal, encoded by ML_bin_13_GM001521.

Carbohydrates and related molecules
- ATP + D Gluconate <-> 6-Phospho-D-gluconate + ADP + H+ in the cytosol. Gluconokinase (EC 2.7.1.12), encoded by ML_bin_13_GM001586.

Glyoxylate and dicarboxylate metabolism
- (R)-3-Hydroxybutyryl-CoA <-> Crotonoyl-CoA + H2O in the cytosol. (3R)-3-Hydroxybutanoyl-CoA hydro-lyase (EC 4.2.1.55), no gene assigned.
- Glyoxylate + L-Serine <-> Glycine + Hydroxypyruvate in the cytosol. Serine-glyoxilate aminotransferase (EC 2.6.1.45), encoded by ML_bin_13_GM000608.

Citrate cycle (TCA cycle)
- Isocitrate + NAD+ <-> 2-Oxoglutarate + CO2 + NADH in the cytosol. Isocitrate dehydrogenase (NAD) (EC 1.1.1.286, 1.1.1.41), encoded by ML_bin_13_GM001870.

Amino acid metabolism: Valine, Leucine and Isoleucine biosynthesis
- (S)-2-Aceto-2-hydroxybutanoate -> (R)-3-Hydroxy-3-methyl-2-oxopentanoate in the cytosol. Ketol-acid reductoisomerase, encoded by ML_bin_13_GM001921.
- (R)-3-Hydroxy-3-methyl-2-oxopentanoate + H+ + NADPH -> (R)-2,3-Dihydroxy-3-methylpentanoate + NADP+ in the cytosol. Ketol-acid reductoisomerase, (R)-2,3-Dihydroxy-3-methylpentanoate forming, encoded by ML_bin_13_GM001921.

Lipids
- Acetyl-CoA + 17 H+ + 6 Malonyl CoA + 12 NADPH -> 6 CO2 + 7 CoA + 5 H2O + 12 NADP+ + Tetradecanoate (n-C14:0) in the cytosol. B-ketoacyl synthetase (n-C14:0) (EC 2.3.1.41), encoded by (ML_bin_13_GM000987 and ML_bin_13_GM001053 and ML_bin_13_GM001539) or (ML_bin_13_GM000985 and ML_bin_13_GM000987 and ML_bin_13_GM001053 and ML_bin_13_GM001539).

Fatty acid elongation
- Acetyl-CoA + 20 H+ + 7 Malonyl CoA + 14 NADPH -> 7 CO2 + 8 CoA + 6 H2O + Hexadecanoate (n-C16:0) + 14 NADP+ in the cytosol. B-ketoacyl synthetase (palmitate, n-C16:0) (EC 2.3.1.41, 2.3.1.85), encoded by ML_bin_13_GM000987 or (ML_bin_13_GM000987 and ML_bin_13_GM001053 and ML_bin_13_GM001539) or (ML_bin_13_GM000985 and ML_bin_13_GM000987 and ML_bin_13_GM001053 and ML_bin_13_GM001539).

Cysteine and methionine metabolism
- L-Methionine <-> D-Methionine in the cytosol. METRR, encoded by ML_bin_13_GM001712.

1 2 Propanediol Catabolism
- CoA + NAD+ + Propanal -> H+ + NADH + Propanoyl-CoA in the cytosol. Methylmalonate-semialdehyde dehydrogenase (propanol) (EC 1.2.1.87), encoded by ML_bin_13_GM001039.

Oxidoreduction of electron transfer metabolites
- 4.5 H+ [cytosol] + NADH [cytosol] + Ubiquinone-8 [cytosol] -> 3.5 H+ [extracellular space] + NAD+ [cytosol] + Ubiquinol-8 [cytosol]. NADH dehydrogenase (ubiquinone-8 & 3.5 protons) (EC 1.6.5.3), encoded by ML_bin_13_GM000215 and ML_bin_13_GM001602 and ML_bin_13_GM001603.
- H+ + NADPH + Succinyl-CoA <-> CoA + NADP+ + Succinic semialdehyde in the cytosol. Succinyl-coA reductase (NADPH) (EC 1.2.1.76), encoded by ML_bin_13_GM000380.

beta-Alanine metabolism
- L-Carnosine + H2O -> Beta-Alanine + L-Histidine in the cytosol. Nalpha-(beta-alanyl)-L-histidine hydrolase IR, encoded by ML_bin_13_GM001699.

Other
- H+ + Ammonia <-> Ammonium in the cytosol. Ammomnium proton dissociation, spontaneous (no gene).

Biomass and maintenance functions
- ATP + H2O -> ADP + H+ + Phosphate in the cytosol. Nucleoside-triphosphatase (ATP) (EC 3.6.1.15, 3.6.1.3, 3.6.1.5, 3.6.1.8, 3.6.3.1, 3.6.3.10, 3.6.3.11, 3.6.3.12, 3.6.3.14, 3.6.3.15, 3.6.3.16, 3.6.3.17, 3.6.3.18, 3.6.3.19, 3.6.3.2, 3.6.3.20, 3.6.3.21, 3.6.3.22, 3.6.3.23, 3.6.3.24, 3.6.3.25, 3.6.3.26, 3.6.3.27, 3.6.3.28, 3.6.3.29, 3.6.3.3, 3.6.3.30, 3.6.3.31, 3.6.3.32, 3.6.3.33, 3.6.3.34, 3.6.3.35, 3.6.3.36, 3.6.3.37, 3.6.3.38, 3.6.3.39, 3.6.3.4, 3.6.3.40, 3.6.3.41, 3.6.3.42, 3.6.3.43, 3.6.3.44, 3.6.3.46, 3.6.3.47, 3.6.3.48, 3.6.3.49, 3.6.3.5, 3.6.3.50, 3.6.3.51, 3.6.3.52, 3.6.3.53, 3.6.3.54, 3.6.3.6, 3.6.3.7, 3.6.3.8, 3.6.3.9, 3.6.4.1, 3.6.4.10, 3.6.4.11, 3.6.4.12, 3.6.4.13, 3.6.4.2, 3.6.4.3, 3.6.4.4, 3.6.4.5, 3.6.4.6, 3.6.4.7, 3.6.4.8, 3.6.4.9), encoded by ML_bin_13_GM000610 or ML_bin_13_GM000892.
- ATP + H2O -> ADP + H+ + Phosphate in the cytosol. ATP maintenance requirement (EC 3.6.1.15, 3.6.1.3, 3.6.1.5), no gene assigned.

Valine, leucine and isoleucine degradation
- 4-Methyl-2-oxopentanoate + CoA + NAD+ <-> CO2 + Isovaleryl-CoA + NADH in the cytosol. 2-oxoisovalerate dehydrogenase (acylating; 4-methyl-2-oxopentaoate) (EC 1.2.1.25), encoded by ML_bin_13_GM000950 or (ML_bin_13_GM000843 and ML_bin_13_GM000950).
- 3-Methyl-2-oxobutanoate + CoA + NAD+ -> CO2 + Isobutyryl-CoA + NADH in the cytosol. 2-oxoisovalerate dehydrogenase (acylating; 3-methyl-2-oxobutanoate) (EC 1.2.1.25), encoded by ML_bin_13_GM000950 or (ML_bin_13_GM000843 and ML_bin_13_GM000950).

Ubiquinone and other terpenoid-quinone biosynthesis
- All-trans-Heptaprenyl diphosphate + Isopentenyl diphosphate -> All-trans-Octaprenyl diphosphate + Diphosphate in the cytosol. R05611, no gene assigned.

Vitamin B6 metabolism
- 2-Oxoglutarate + Pyridoxamine 5'-phosphate -> D-Glutamate + Pyridoxal 5'-phosphate in the cytosol. P52O, no gene assigned.

Gluconeogenesis
- H+ + Lipoamide + Pyruvate -> S-Acetyldihydrolipoamide + CO2 in the cytosol. Pyruvate dehydrogenase (lipoamide) (EC 1.2.4.1), no gene assigned.

TCA cycle
- Dihydrolipoamide + NAD+ -> H+ + Lipoamide + NADH in the cytosol. Pyruvate dehydrogenase (dihydrolipoamide dehydrogenase) reversible (EC 1.8.1.4), encoded by ML_bin_13_GM000950.

Anaplerotic Reactions
- H2O + Diphosphate -> H+ + 2 Phosphate in the cytosol. Inorganic diphosphatase (EC 3.6.1.1), encoded by ML_bin_13_GM001372.
- CO2 + H2O + Phosphoenolpyruvate -> H+ + Oxaloacetate + Phosphate in the cytosol. Phosphoenolpyruvate carboxylase (EC 4.1.1.31), no gene assigned.

CoA Biosynthesis
- D-4'-Phosphopantothenate + ATP + L-Cysteine -> N-((R)-4-Phosphopantothenoyl)-L-cysteine + AMP + H+ + Diphosphate in the cytosol. 4'-Phosphopantothenate:L-cysteine ligase (EC 6.3.2.5), encoded by ML_bin_13_GM001378.

Purine metabolism (De novo)
- ATP + Glycine + 5-Phospho-beta-D-ribosylamine <-> ADP + N1-(5-Phospho-D-ribosyl)glycinamide + H+ + Phosphate in the cytosol. Phosphoribosylamine---glycine ligase (EC 6.3.4.13), encoded by ML_bin_13_GM001172.
- ATP + 2-(Formamido)-N1-(5-phospho-D-ribosyl)acetamidine -> ADP + 5-amino-1-(5-phospho-D-ribosyl)imidazole + Phosphate + H+ in the cytosol. Phosphoribosylformylglycinamidine cyclo-ligase (EC 6.3.3.1), encoded by ML_bin_13_GM001170.

Phenylalanine, tyrosine and tryptophan biosynthesis
- 3-Dehydroshikimate + H+ + NADH -> NAD+ + Shikimate in the cytosol. SKDH_1, no gene assigned.

Transport of unknown mechanism
- Succinate [extracellular space] <-> Succinate [cytosol]. Succinate transport via diffusion, no gene assigned.

Thiamine metabolism
- H2O + Thiamin monophosphate -> Phosphate + Thiamin in the cytosol. Thiamin phosphatase (EC 3.1.3.2), encoded by ML_bin_13_GM000610.

Tryptophan metabolism
- 2-Oxoglutarate + L-Tryptophan <-> L-Glutamate + Indolepyruvate in the cytosol. Tryptophan transaminase (EC 2.6.1.27), encoded by ML_bin_13_GM000424.

PEP-dependent transporter
- H2O [cytosol] + Phosphoenolpyruvate [cytosol] + UDP-N-acetyl-3-O-(1-carboxyvinyl)-D-glucosamine [extracellular space] -> 3 H+ [cytosol] + Phosphate [cytosol] + Pyruvate [cytosol] + UDP-N-acetyl-3-O-(1-carboxyvinyl)-D-glucosamine [cytosol]. UACCpts, no gene assigned.

Aminosugar metabolism
- H2O + UDP-N-acetyl-D-glucosamine <-> N-Acetyl-D-mannosamine + H+ + UDP in the cytosol. UDP-N-acetyl-D-glucosamine 2-epimerase (Hydrolysis) (EC 3.2.1.183, 5.1.3.14, 5.1.3.7), encoded by ML_bin_13_GM001834.

Channel-type facilitator
- Zinc [extracellular space] -> Zinc [cytosol]. Cation Diffusion Facilitator (Cdf) Tcdb:2.A.4.2.3, encoded by ML_bin_13_GM000757 or ML_bin_13_GM000972.

Folate biosynthesis
- 2 Amino 4 hydroxy 6 hydroxymethyl 7 8 dihydropteridine + 4-Aminobenzoate -> Dihydropteroate + H2O in the cytosol. Dihydropteroate synthase, no gene assigned.
- Chorismate + Ammonium -> 4-amino-4-deoxychorismate + H2O in the cytosol. PABB (EC 2.6.1.85), no gene assigned.

Nucleotide interconversion
- DUMP + Reduced FMN + 5,10-Methylenetetrahydrofolate -> DTMP + FMN C17H19N4O9P + 5,6,7,8-Tetrahydrofolate in the cytosol. TMDSf (EC 2.1.1.45), no gene assigned.

Wood Ljungadhl Pathway
- Ferredoxin (oxidized form 4:2) + H+ + 5,10-Methylenetetrahydrofolate + 2 NADH <-> 5-Methyltetrahydrofolate + Ferredoxin (reduced form 4:2) + 2 NAD+ in the cytosol. 5,10-methylenetetrahydrofolate reductase (Ferredoxin) Electron bifurcating, no gene assigned.

Cofactor biosynthesis: Folate biosynthesis
- Glycolaldehyde + H2O + NADP+ -> Glycolate + 2 H+ + NADPH in the cytosol. Glycolaldehyde dehydrogenase (NADPH utilizing), no gene assigned.

Amino acid metabolism: Cysteine and Methionine metabolism
- O Acetyl L homoserine + Hydrogen sulfide -> Acetate + L-Homocysteine in the cytosol. O-aceytlhomoserine thiol lyase, no gene assigned.

L-alpha-aminoadipic acid (L-AAA) biosynthesis
- 2-Oxoglutarate + L-Lysine <-> L 2 Aminoadipate 6 semialdehyde + L-Glutamate in the cytosol. R00457, no gene assigned.